One subsystem of Phenylobacterium-zucineum (paromita98/RECONSTRUCTION-OF-GENOME-SCALE-METABOLIC-MODEL), a genome-scale metabolic model of Phenylobacterium zucineum: 4 reactions and 1 gene.

1. rxn04646, EC 1.14.12.26
   H+ + O2 + NADH + Trichlorobenzene A → NAD + 3,4,6-Trichloro-cis-1,2-dihydroxycyclohexa-3,5-diene  (cytosol)
   Genes: NC_011144_1_211762_212964
   KEGG R06831; MetaNetX MNXR110576

2. rxn04671, EC 1.14.12.26
   H+ + O2 + NADH + Chlorobenzene → NAD + 3-Chloro-cis-1,2-dihydroxycyclohexa-3,5-diene  (cytosol)
   Genes: NC_011144_1_211762_212964
   KEGG R06856; MetaNetX MNXR110595

3. RXN-9853, EC 1.14.12.26
   H+ + O2 + NADH + 1,3-Dichlorobenzene → NAD + (1R,2S)-3,5-dichlorocyclohexa-3,5-diene-1,2-diol  (cytosol)
   Genes: NC_011144_1_211762_212964

4. RXN-9878, EC 1.14.12.26
   H+ + O2 + NADH + o-Dichlorobenzene → NAD + (1R,2S)-3,4-dichlorocyclohexa-3,5-diene-1,2-diol  (cytosol)
   Genes: NC_011144_1_211762_212964

Subsystem: 1,2,4,5-tetrachlorobenzene degradation